Glycerolipid metabolism in Streptomyces pristinaespiralis
Subsystem of KBase model GCF_001278075.1, a genome-scale metabolic model of Streptomyces pristinaespiralis. It holds 3 reactions and 25 genes.
The model file names no subsystems; reactions are grouped by the subsystem or pathway that their identifiers have in BiGG, VMH, KEGG or MetaCyc, so a group may be only a fragment of its pathway.

1. ATP:glycerol 3-phosphotransferase (rxn00615_c0), EC 2.7.1.30
   ATP + Glycerol <-> ADP + H+ + Glycerol-3-phosphate  (cytosol)
   Genes: SPRI_RS00325 and SPRI_RS04195 and SPRI_RS30600 and SPRI_RS29290 and SPRI_RS36095

2. Glycerol:NAD+ oxidoreductase (rxn00763_c0), EC 1.1.1.-, 1.1.1.1, 1.1.1.21
   NAD + Glycerol <-> NADH + H+ + D-Glyceraldehyde  (cytosol)
   Genes: SPRI_RS06280 and SPRI_RS00455 and SPRI_RS25845 and SPRI_RS01990 and SPRI_RS35965 and SPRI_RS28995 and SPRI_RS07555 and SPRI_RS32510

3. D-Glyceraldehyde:NAD+ oxidoreductase (rxn01286_c0), EC 1.2.1.3
   H2O + NAD + D-Glyceraldehyde -> NADH + 2 H+ + Glycerate  (cytosol)
   Genes: SPRI_RS12575 and SPRI_RS32165 and SPRI_RS28990 and SPRI_RS21230 and SPRI_RS14530 and SPRI_RS25710 and SPRI_RS01995 and SPRI_RS32575 and SPRI_RS17105 and SPRI_RS15240 and SPRI_RS14535 and SPRI_RS25715